L-histidine degradation III in an organism or community that the file does not name
Subsystem of Clostridium_sp_M62 (aitorres2/Analysis-of-Metabolic-Interactions-in-a-Synthetic-Consortium-Including-Butyrogenic-Gut-Microbes), a genome-scale metabolic model of an organism or community that the file does not name. It holds 7 reactions and 5 genes.

1. L-histidine ammonia-lyase (urocanate-forming), EC 4.3.1.3
   L-Histidine => NH3 + Urocanate  (cytosol)
   Genes: contig_36_165259_163748

2. 4,5-Dihydro-4-oxo-5-imidazolepropanoate hydro-lyase, EC 4.2.1.49
   H2O + Urocanate => H+ + 4-Imidazolone-5-propanoate  (cytosol)
   Genes: contig_36_169011_170624

3. 4-imidazolone-5-propanoate amidohydrolase, EC 3.5.2.7
   H2O + H+ + 4-Imidazolone-5-propanoate => N-Formimino-L-glutamate  (cytosol)
   Genes: contig_36_170801_172096

4. 5-Formiminotetrahydrofolate:L-glutamate N-formiminotransferase, EC 2.1.2.5, 2.1.2.6
   L-Glutamate + 5-Formiminotetrahydrofolate <=> Tetrahydrofolate + N-Formimino-L-glutamate  (cytosol)
   Genes: contig_34_71850_70957

5. 5-Formyltetrahydrofolate:L-glutamate N-formiminotransferase, EC 2.1.2.5, 2.1.2.6
   H+ + Tetrahydrofolate + N-Formyl-L-glutamate => L-Glutamate + 5-Formyltetrahydrofolate  (cytosol)
   Genes: contig_34_71850_70957

6. 5-Formiminotetrahydrofolate ammonia-lyase (cyclizing), EC 4.3.1.4
   2 H+ + 5-Formiminotetrahydrofolate => NH3 + 5-10-Methenyltetrahydrofolate  (cytosol)
   Genes: contig_34_71850_70957

7. 5,10-Methenyltetrahydrofolate 5-hydrolase(decyclizing), EC 3.5.4.9
   H2O + 5-10-Methenyltetrahydrofolate <=> H+ + 10-Formyltetrahydrofolate  (cytosol)
   Genes: contig_9_170972_170145

Genes: contig_36_165259_163748, contig_9_170972_170145, contig_34_71850_70957, contig_36_170801_172096, contig_36_169011_170624